Path2Models BMID000000141666: Drug metabolism - other enzymes
Organism: Acetobacter pasteurianus IFO 3283-01-42C
1 reaction and 1 gene.
The model assigns no subsystems; reactions are grouped by the KEGG pathway of their KEGG reaction, so a group may be only a fragment of its pathway. Arrows are two-way because the pipeline did not curate directions.

1. S-Adenosyl-L-methionine:thiopurine S-methyltransferase (MNXR7696_i), EC 2.1.1.67
   H(+) + 6-methylthiopurine + S-adenosyl-L-homocysteine <=> purine-6-thiol + S-adenosyl-L-methionine  (intracellular)
   Genes: MetaCyc_GI0T_1447_MONOMER